Shewanella_putrefaciens_CN-32_SEED_model (yw595/SEED): Reactions with no subsystem (part 1 of 4)
Organism: Shewanella putrefaciens
613 reactions and 295 genes.

1. FACOAL170(ISO) (rxn05252), EC 6.2.1.3
   ATP + CoA + H+ + fa11 → PPi + AMP + fa11coa  (cytosol)
   Genes: (peg.1001) or (peg.1503) or (peg.1751) or (peg.1835) or (peg.3812) or (peg.64)

2. isoheptadecanoyl-1-acylglycerol-3-phosphate O-acyltransferase (rxn10214), EC 2.3.1.51
   fa11coa + 1-isoheptadecanoyl-sn-glycerol 3-phosphate → CoA + 1,2-diisoheptadecanoyl-sn-glycerol 3-phosphate  (cytosol)
   Genes: (peg.3477) or (peg.3720)

3. isoheptadecanoyl-Diacylglycerol kinase (rxn10253), EC 2.7.1.107
   ATP + 1,2-Diisoheptadecanoyl-sn-glycerol ⇌ ADP + 1,2-diisoheptadecanoyl-sn-glycerol 3-phosphate  (cytosol)
   Genes: (peg.1821) or (peg.2078)

4. isoheptadecanoyl-phosphatidate cytidylyltransferase (rxn10220), EC 2.7.7.41
   CTP + 1,2-diisoheptadecanoyl-sn-glycerol 3-phosphate ⇌ PPi + CDP-1,2-diisoheptadecanoylglycerol  (cytosol)
   Genes: peg.1401

5. isoheptadecanoyl-CDPdiacylglycerol:sn-glycerol-3-phosphate 3-phosphatidyltransferase (rxn10259), EC 2.7.8.5
   Glycerol-3-phosphate + CDP-1,2-diisoheptadecanoylglycerol ⇌ CMP + Diisoheptadecanoylphosphatidylglycerophosphate  (cytosol)
   Genes: peg.1709

6. isoheptadecanoyl-Phosphatidylglycerophosphate phosphohydrolase (rxn10265), EC 3.1.3.27
   H2O + Diisoheptadecanoylphosphatidylglycerophosphate → Phosphate + H+ + Diisoheptadecanoylphosphatidylglycerol  (cytosol)
   Genes: peg.2908

7. Biomass (bio00252)
   34.7965 H2O + 40.1701 ATP + 0.00556904 NAD + 0.00556904 NADP + 0.00556904 CoA + 0.00556904 FAD + 0.00556904 Pyridoxal phosphate + 0.00556904 S-Adenosyl-L-methionine + 0.256013 L-Glutamate + 0.00556904 Mn2+ + 0.595803 Glycine + 0.00556904 Zn2+ + 0.500058 L-Alanine + 0.209101 GTP + 0.333546 L-Lysine + 0.234679 L-Aspartate + 0.00556904 Sulfate + 0.288275 L-Arginine + 0.129877 CTP + 0.256013 L-Glutamine + 0.209702 L-Serine + 0.00556904 Cu2+ + 0.149341 L-Methionine + 0.140267 UTP + 0.00556904 Ca2+ + 0.0551573 L-Tryptophan + 0.180562 L-Phenylalanine + 0.134251 L-Tyrosine + 0.0889802 L-Cysteine + 0.00556904 Cl- + 0.438657 L-Leucine + 0.0235027 dATP + 0.0926226 L-Histidine + 0.215426 L-Proline + 0.234679 L-Asparagine + 0.00556904 Co2+ + 0.411598 L-Valine + 0.246647 L-Threonine + 0.00556904 Calomide + 0.00556904 K+ + 0.00556904 Riboflavin + 0.00556904 Mg_Mg + 0.00556904 Spermidine + 0.282551 L-Isoleucine + 0.0235027 TTP + 0.0290879 Bactoprenyl diphosphate + 0.00556904 Fe2+ + 0.00556904 fe3 + 0.00556904 ACP + 0.00556904 2-Demethylmenaquinone 8 + 0.0290879 core oligosaccharide lipid A + 0.00556904 Menaquinone 8 + 0.020852 phosphatidylethanolamine dioctadecanoyl + 0.020852 Phosphatidylglycerol dioctadecanoyl + 0.0290879 Peptidoglycan polymer (n subunits) + 0.020852 Diisoheptadecanoylphosphatidylethanolamine + 0.020852 Dianteisoheptadecanoylphosphatidylethanolamine + 0.020852 Diisoheptadecanoylphosphatidylglycerol + 0.020852 Dianteisoheptadecanoylphosphatidylglycerol + Protein biosynthesis + DNA replication + RNA transcription → 40 ADP + 39.9944 Phosphate + 0.602377 PPi + 40 H+ + 0.00556904 Dimethylbenzimidazole + 0.00556904 Cobinamide + Biomass + 0.00556904 apo-ACP + 0.0290879 Peptidoglycan polymer (n-1 subunits)  (cytosol)
   Genes: UNIVERSAL

8. Peptidoglycan subunit synthesis (rxn10199)
   Undecaprenyl-diphospho-N-acetylmuramoyl--N-acetylglucosamine-L-ala-D-glu-meso-2-6-diaminopimeloyl-D-ala-D-ala + Peptidoglycan polymer (n-1 subunits) ⇌ Bactoprenyl diphosphate + Peptidoglycan polymer (n subunits)  (cytosol)
   Genes: (peg.3893) or (peg.675)

9. isoheptadecanoyl-CDPdiacylglycerol-serine O-phosphatidyltransferase (rxn10226), EC 2.7.8.8
   L-Serine + CDP-1,2-diisoheptadecanoylglycerol → CMP + H+ + Diisoheptadecanoylphosphatidylserine  (cytosol)
   Genes: (peg.1057) or (peg.2132)

10. isoheptadecanoyl-phosphatidylserine decarboxylase (rxn10232), EC 4.1.1.65
   2 H+ + Diisoheptadecanoylphosphatidylserine ⇌ CO2 + Diisoheptadecanoylphosphatidylethanolamine  (cytosol)
   Genes: peg.3458

11. isoheptadecanoyl-glycerol-3-phosphate O-acyltransferase (rxn10205), EC 2.3.1.15
   Glycerol-3-phosphate + fa11coa → CoA + 1-isoheptadecanoyl-sn-glycerol 3-phosphate  (cytosol)
   Genes: (peg.1146 and peg.1641) or (peg.3960)

12. 15-methyl-hexa-decanoyl-ACP:[acyl-carrier-protein] transferase (rxn05454), EC 2.3.1.0
   CoA + 15-methyl-hexa-decanoyl-ACP ⇌ fa11coa + ACP  (cytosol)
   Genes: peg.1643

13. 2-methylpropionyl-CoA:[acyl-carrier-protein] transferase (rxn05408), EC 2.3.1.0
   Isobutyryl-CoA + ACP ⇌ CoA + isobutyryl-ACP  (cytosol)
   Genes: peg.1643

14. 2-methylpropionyl-ACP:malonyl-[acyl-carrier-protein] C-acyltransferase (decarboxylating) (rxn05409), EC 2.3.1.0
   H+ + Malonyl-acyl-carrierprotein- + isobutyryl-ACP → CO2 + ACP + 4-methyl-3-oxo-pentanoyl-ACP  (cytosol)
   Genes: (peg.1501 and peg.1646) or (peg.1642 and peg.1646)

15. 3-methylbutanoyl-CoA:[acyl-carrier-protein] transferase (rxn05383), EC 2.3.1.0
   Isovaleryl-CoA + ACP ⇌ CoA + isovaleryl-ACP  (cytosol)
   Genes: peg.1643

16. 3-methylbutanoyl-ACP:malonyl-[acyl-carrier-protein] C-acyltransferase (decarboxylating) (rxn05384), EC 2.3.1.0
   H+ + Malonyl-acyl-carrierprotein- + isovaleryl-ACP → CO2 + ACP + 5-methyl-3-oxo-hexanoyl-ACP  (cytosol)
   Genes: (peg.1501 and peg.1646) or (peg.1642 and peg.1646)

17. 14-methyl-pentadecanoyl-ACP:[acyl-carrier-protein] transferase (rxn05456), EC 2.3.1.0
   CoA + 14-methyl-pentadecanoyl-ACP ⇌ fa6coa + ACP  (cytosol)
   Genes: peg.1643

18. isohexadecanoyl-1-acylglycerol-3-phosphate O-acyltransferase (rxn10219), EC 2.3.1.51
   fa6coa + 1-isohexadecanoyl-sn-glycerol 3-phosphate → CoA + 1,2-diisohexadecanoyl-sn-glycerol 3-phosphate  (cytosol)
   Genes: (peg.3477) or (peg.3720)

19. isohexadecanoyl-phosphatidate cytidylyltransferase (rxn10225), EC 2.7.7.41
   CTP + 1,2-diisohexadecanoyl-sn-glycerol 3-phosphate ⇌ PPi + CDP-1,2-diisohexadecanoylglycerol  (cytosol)
   Genes: peg.1401

20. isohexadecanoyl-CDPdiacylglycerol:sn-glycerol-3-phosphate 3-phosphatidyltransferase (rxn10264), EC 2.7.8.5
   Glycerol-3-phosphate + CDP-1,2-diisohexadecanoylglycerol ⇌ CMP + Diisohexadecanoylphosphatidylglycerophosphate  (cytosol)
   Genes: peg.1709

21. isohexadecanoyl-Phosphatidylglycerophosphate phosphohydrolase (rxn10270), EC 3.1.3.27
   H2O + Diisohexadecanoylphosphatidylglycerophosphate → Phosphate + H+ + Diisohexadecanoylphosphatidylglycerol  (cytosol)
   Genes: peg.2908

22. isohexadecanoyl-CDPdiacylglycerol-serine O-phosphatidyltransferase (rxn10231), EC 2.7.8.8
   L-Serine + CDP-1,2-diisohexadecanoylglycerol → CMP + H+ + Diisohexadecanoylphosphatidylserine  (cytosol)
   Genes: (peg.1057) or (peg.2132)

23. isohexadecanoyl-phosphatidylserine decarboxylase (rxn10237), EC 4.1.1.65
   2 H+ + Diisohexadecanoylphosphatidylserine ⇌ CO2 + Diisohexadecanoylphosphatidylethanolamine  (cytosol)
   Genes: peg.3458

24. isohexadecanoyl-Diacylglycerol kinase (rxn10258), EC 2.7.1.107
   ATP + 1,2-Diisohexadecanoyl-sn-glycerol ⇌ ADP + 1,2-diisohexadecanoyl-sn-glycerol 3-phosphate  (cytosol)
   Genes: (peg.1821) or (peg.2078)

25. isohexadecanoyl-glycerol-3-phosphate O-acyltransferase (rxn10210), EC 2.3.1.15
   Glycerol-3-phosphate + fa6coa → CoA + 1-isohexadecanoyl-sn-glycerol 3-phosphate  (cytosol)
   Genes: (peg.1146 and peg.1641) or (peg.3960)

26. 12-methyl-tridecanoyl-ACP:[acyl-carrier-protein] transferase (rxn05455), EC 2.3.1.0
   CoA + 12-methyl-tridecanoyl-ACP ⇌ fa1coa + ACP  (cytosol)
   Genes: peg.1643

27. isotetradecanoyl-glycerol-3-phosphate O-acyltransferase (rxn10207), EC 2.3.1.15
   Glycerol-3-phosphate + fa1coa → CoA + 1-isotetradecanoyl-sn-glycerol 3-phosphate  (cytosol)
   Genes: (peg.1146 and peg.1641) or (peg.3960)

28. isotetradecanoyl-1-acylglycerol-3-phosphate O-acyltransferase (rxn10216), EC 2.3.1.51
   fa1coa + 1-isotetradecanoyl-sn-glycerol 3-phosphate → CoA + 1,2-diisotetradecanoyl-sn-glycerol 3-phosphate  (cytosol)
   Genes: (peg.3477) or (peg.3720)

29. isotetradecanoyl-Diacylglycerol kinase (rxn10255), EC 2.7.1.107
   ATP + 1,2-Diisotetradecanoyl-sn-glycerol ⇌ ADP + 1,2-diisotetradecanoyl-sn-glycerol 3-phosphate  (cytosol)
   Genes: (peg.1821) or (peg.2078)

30. isotetradecanoyl-phosphatidate cytidylyltransferase (rxn10222), EC 2.7.7.41
   CTP + 1,2-diisotetradecanoyl-sn-glycerol 3-phosphate ⇌ PPi + CDP-1,2-diisotetradecanoylglycerol  (cytosol)
   Genes: peg.1401

31. isotetradecanoyl-CDPdiacylglycerol:sn-glycerol-3-phosphate 3-phosphatidyltransferase (rxn10261), EC 2.7.8.5
   Glycerol-3-phosphate + CDP-1,2-diisotetradecanoylglycerol ⇌ CMP + Diisotetradecanoylphosphatidylglycerophosphate  (cytosol)
   Genes: peg.1709

32. isotetradecanoyl-Phosphatidylglycerophosphate phosphohydrolase (rxn10267), EC 3.1.3.27
   H2O + Diisotetradecanoylphosphatidylglycerophosphate → Phosphate + H+ + Diisotetradecanoylphosphatidylglycerol  (cytosol)
   Genes: peg.2908

33. isotetradecanoyl-CDPdiacylglycerol-serine O-phosphatidyltransferase (rxn10228), EC 2.7.8.8
   L-Serine + CDP-1,2-diisotetradecanoylglycerol → CMP + H+ + Diisotetradecanoylphosphatidylserine  (cytosol)
   Genes: (peg.1057) or (peg.2132)

34. isotetradecanoyl-phosphatidylserine decarboxylase (rxn10234), EC 4.1.1.65
   2 H+ + Diisotetradecanoylphosphatidylserine ⇌ CO2 + Diisotetradecanoylphosphatidylethanolamine  (cytosol)
   Genes: peg.3458

35. hexadecanoyl-ACP:[acyl-carrier-protein] transferase (rxn05458), EC 2.3.1.2
   CoA + hexadecanoyl-acp ⇌ Palmitoyl-CoA + ACP  (cytosol)
   Genes: peg.1643

36. palmitoyl-glycerol-3-phosphate O-acyltransferase (rxn10202), EC 2.3.1.15
   Glycerol-3-phosphate + Palmitoyl-CoA → CoA + 1-hexadecanoyl-sn-glycerol 3-phosphate  (cytosol)
   Genes: (peg.1146 and peg.1641) or (peg.3960)

37. Phospholipase A2 (phosphatidate, n-C16:0) (periplasm) (rxn09147), EC 3.1.1.4
   H2O + 1,2-dihexadecanoyl-sn-glycerol 3-phosphate ⇌ H+ + Palmitate + 1-hexadecanoyl-sn-glycerol 3-phosphate  (cytosol)
   Genes: peg.3195

38. Phospholipase A1 (phosphatidylglycerol, n-C16:0) (periplasm) (rxn09140), EC 3.1.1.32
   H2O + Phosphatidylglycerol dihexadecanoyl ⇌ H+ + Palmitate + 2-Acyl-sn-glycero-3-phosphoglycerol hexadecanoyl  (cytosol)
   Genes: peg.3195

39. Lysophospholipase L1 (2-acylglycerophosphoglycerol, n-C16:0) (periplasm) (rxn08813), EC 3.1.1.5
   H2O + 1-Acyl-sn-glycero-3-phosphoglycerol hexadecanoyl ⇌ H+ + Palmitate + Glycerophosphoglycerol  (cytosol)
   Genes: peg.4101

40. Phospholipase A2 (phosphatidylglycerol, n-C16:0) (periplasm) (rxn09161), EC 3.1.1.4
   H2O + Phosphatidylglycerol dihexadecanoyl ⇌ H+ + Palmitate + 1-Acyl-sn-glycero-3-phosphoglycerol hexadecanoyl  (cytosol)
   Genes: peg.3195

41. Phospholipase A2 (phosphatidylethanolamine, n-C16:0) (periplasm) (rxn09154), EC 3.1.1.4
   H2O + phosphatidylethanolamine dihexadecanoyl ⇌ H+ + Palmitate + 1-Acyl-sn-glycero-3-phosphoethanolamine hexadecanoyl  (cytosol)
   Genes: peg.3195

42. Lysophospholipase L2 (2-acylglycerophosphotidate, n-C16:0) (rxn08820), EC 3.1.1.5
   H2O + 2-hexadecanoyl-sn-glycerol 3-phosphate ⇌ H+ + Glycerol-3-phosphate + Palmitate  (cytosol)
   Genes: peg.4101

43. Lysophospholipase L1 (2-acylglycerophosphotidate, n-C16:1) (periplasm) (rxn08800), EC 3.1.1.5
   H2O + 1-hexadec-9-enoyl-sn-glycerol 3-phosphate ⇌ H+ + Glycerol-3-phosphate + hexadecenoate  (cytosol)
   Genes: peg.4101

44. Lysophospholipase L2 (2-acylglycerophosphotidate, n-C18:1) (rxn08823), EC 3.1.1.5
   H2O + 2-octadec-11-enoyl-sn-glycerol 3-phosphate ⇌ H+ + Glycerol-3-phosphate + octadecenoate  (cytosol)
   Genes: peg.4101

45. Phosphatidylglycerol synthase (n-C18:0) (rxn09113), EC 2.7.8.5
   Glycerol-3-phosphate + CDP-1,2-dioctadecanoylglycerol ⇌ CMP + Phosphatidylglycerophosphate dioctadecanoyl  (cytosol)
   Genes: peg.1709

46. phosphatidylglycerol phosphate phosphatase (n-C18:0) (rxn09106), EC 3.1.3.27
   H2O + Phosphatidylglycerophosphate dioctadecanoyl → Phosphate + H+ + Phosphatidylglycerol dioctadecanoyl  (cytosol)
   Genes: peg.2908

47. Phospholipase A2 (phosphatidylglycerol, n-C18:0) (periplasm) (rxn09163), EC 3.1.1.4
   H2O + Phosphatidylglycerol dioctadecanoyl ⇌ H+ + ocdca + 1-Acyl-sn-glycero-3-phosphoglycerol octadecanoyl  (cytosol)
   Genes: peg.3195

48. Octadecanoate transport via proton symport (rxn10161)
   H+ [extracellular] + ocdca [extracellular] ⇌ H+ [cytosol] + ocdca [cytosol]
   Genes: (peg.2586) or (peg.483)

49. Phospholipase A2 (phosphatidate, n-C18:0) (periplasm) (rxn09149), EC 3.1.1.4
   H2O + 1,2-dioctadecanoyl-sn-glycerol 3-phosphate ⇌ H+ + ocdca + 1-octadecanoyl-sn-glycerol 3-phosphate  (cytosol)
   Genes: peg.3195

50. fatty-acid--CoA ligase (octadecanoate) (rxn09449), EC 6.2.1.3
   ATP + CoA + H+ + ocdca → PPi + AMP + strcoa  (cytosol)
   Genes: (peg.1001) or (peg.1503) or (peg.1751) or (peg.1835) or (peg.3812) or (peg.64)

51. stearoyl-1-acylglycerol-3-phosphate O-acyltransferase (rxn10213), EC 2.3.1.51
   strcoa + 1-octadecanoyl-sn-glycerol 3-phosphate → CoA + 1,2-dioctadecanoyl-sn-glycerol 3-phosphate  (cytosol)
   Genes: (peg.3477) or (peg.3720)

52. CDP-diacylglycerol synthetase (n-C18:0) (rxn08311), EC 2.7.7.41
   CTP + 1,2-dioctadecanoyl-sn-glycerol 3-phosphate ⇌ PPi + CDP-1,2-dioctadecanoylglycerol  (cytosol)
   Genes: peg.1401

53. Phosphatidylserine syntase (n-C18:0) (rxn09210), EC 2.7.8.8
   L-Serine + CDP-1,2-dioctadecanoylglycerol → CMP + H+ + phosphatidylserine dioctadecanoyl  (cytosol)
   Genes: (peg.1057) or (peg.2132)

54. Phosphatidylserine decarboxylase (n-C18:0) (rxn09202), EC 4.1.1.65
   2 H+ + phosphatidylserine dioctadecanoyl ⇌ CO2 + phosphatidylethanolamine dioctadecanoyl  (cytosol)
   Genes: peg.3458

55. Phospholipase A1 (phosphatidylethanolamine, n-C18:0) (periplasm) (rxn09135), EC 3.1.1.32
   H2O + phosphatidylethanolamine dioctadecanoyl ⇌ H+ + ocdca + 2-Acyl-sn-glycero-3-phosphoethanolamine (n-C18:0)  (cytosol)
   Genes: peg.3195

56. Phospholipase A1 (phosphatidate, n-C18:0) (periplasm) (rxn09128), EC 3.1.1.32
   H2O + 1,2-dioctadecanoyl-sn-glycerol 3-phosphate ⇌ H+ + ocdca + 2-octadecanoyl-sn-glycerol 3-phosphate  (cytosol)
   Genes: peg.3195

57. Phospholipase A1 (phosphatidylglycerol, n-C18:0) (periplasm) (rxn09142), EC 3.1.1.32
   H2O + Phosphatidylglycerol dioctadecanoyl ⇌ H+ + ocdca + 2-Acyl-sn-glycero-3-phosphoglycerol octadecanoyl  (cytosol)
   Genes: peg.3195

58. Lysophospholipase L2 (2-acylglycerophosphotidate, n-C18:0) (rxn08822), EC 3.1.1.5
   H2O + 2-octadecanoyl-sn-glycerol 3-phosphate ⇌ H+ + Glycerol-3-phosphate + ocdca  (cytosol)
   Genes: peg.4101

59. glycerol-3-phosphate acyltransferase (C14:0) (rxn08547), EC 2.3.1.15
   Glycerol-3-phosphate + Myristoyl-ACP → ACP + 1-tetradecanoyl-sn-glycerol 3-phosphate  (cytosol)
   Genes: (peg.1146 and peg.1641) or (peg.3960)

60. 13-methyl-tetra-decanoyl-ACP:[acyl-carrier-protein] transferase (rxn05453), EC 2.3.1.0
   CoA + 13-methyl-tetra-decanoyl-ACP ⇌ fa3coa + ACP  (cytosol)
   Genes: peg.1643

61. isopentadecanoyl-1-acylglycerol-3-phosphate O-acyltransferase (rxn10217), EC 2.3.1.51
   fa3coa + 1-isopentadecanoyl-sn-glycerol 3-phosphate → CoA + 1,2-diisopentadecanoyl-sn-glycerol 3-phosphate  (cytosol)
   Genes: (peg.3477) or (peg.3720)

62. isopentadecanoyl-phosphatidate cytidylyltransferase (rxn10223), EC 2.7.7.41
   CTP + 1,2-diisopentadecanoyl-sn-glycerol 3-phosphate ⇌ PPi + CDP-1,2-diisopentadecanoylglycerol  (cytosol)
   Genes: peg.1401

63. isopentadecanoyl-CDPdiacylglycerol:sn-glycerol-3-phosphate 3-phosphatidyltransferase (rxn10262), EC 2.7.8.5
   Glycerol-3-phosphate + CDP-1,2-diisopentadecanoylglycerol ⇌ CMP + Diisopentadecanoylphosphatidylglycerophosphate  (cytosol)
   Genes: peg.1709

64. isopentadecanoyl-Phosphatidylglycerophosphate phosphohydrolase (rxn10268), EC 3.1.3.27
   H2O + Diisopentadecanoylphosphatidylglycerophosphate → Phosphate + H+ + Diisopentadecanoylphosphatidylglycerol  (cytosol)
   Genes: peg.2908

65. isopentadecanoyl-CDPdiacylglycerol-serine O-phosphatidyltransferase (rxn10229), EC 2.7.8.8
   L-Serine + CDP-1,2-diisopentadecanoylglycerol → CMP + H+ + Diisopentadecanoylphosphatidylserine  (cytosol)
   Genes: (peg.1057) or (peg.2132)

66. isopentadecanoyl-phosphatidylserine decarboxylase (rxn10235), EC 4.1.1.65
   2 H+ + Diisopentadecanoylphosphatidylserine ⇌ CO2 + Diisopentadecanoylphosphatidylethanolamine  (cytosol)
   Genes: peg.3458

67. isopentadecanoyl-Diacylglycerol kinase (rxn10256), EC 2.7.1.107
   ATP + 1,2-Diisopentadecanoyl-sn-glycerol ⇌ ADP + 1,2-diisopentadecanoyl-sn-glycerol 3-phosphate  (cytosol)
   Genes: (peg.1821) or (peg.2078)

68. isopentadecanoyl-glycerol-3-phosphate O-acyltransferase (rxn10208), EC 2.3.1.15
   Glycerol-3-phosphate + fa3coa → CoA + 1-isopentadecanoyl-sn-glycerol 3-phosphate  (cytosol)
   Genes: (peg.1146 and peg.1641) or (peg.3960)

69. 12-methyl-tetra-decanoyl-ACP:[acyl-carrier-protein] transferase (rxn05451), EC 2.3.1.0
   CoA + 12-methyl-tetra-decanoyl-ACP ⇌ fa4coa + ACP  (cytosol)
   Genes: peg.1643

70. anteisopentadecanoyl-glycerol-3-phosphate O-acyltransferase (rxn10209), EC 2.3.1.15
   Glycerol-3-phosphate + fa4coa → CoA + 1-anteisopentadecanoyl-sn-glycerol 3-phosphate  (cytosol)
   Genes: (peg.1146 and peg.1641) or (peg.3960)

71. anteisopentadecanoyl-1-acylglycerol-3-phosphate O-acyltransferase (rxn10218), EC 2.3.1.51
   fa4coa + 1-anteisopentadecanoyl-sn-glycerol 3-phosphate → CoA + 1,2-dianteisopentadecanoyl-sn-glycerol 3-phosphate  (cytosol)
   Genes: (peg.3477) or (peg.3720)

72. anteisopentadecanoyl-Diacylglycerol kinase (rxn10257), EC 2.7.1.107
   ATP + 1,2-Dianteisopentadecanoyl-sn-glycerol ⇌ ADP + 1,2-dianteisopentadecanoyl-sn-glycerol 3-phosphate  (cytosol)
   Genes: (peg.1821) or (peg.2078)

73. anteisopentadecanoyl-phosphatidate cytidylyltransferase (rxn10224), EC 2.7.7.41
   CTP + 1,2-dianteisopentadecanoyl-sn-glycerol 3-phosphate ⇌ PPi + CDP-1,2-dianteisopentadecanoylglycerol  (cytosol)
   Genes: peg.1401

74. anteisopentadecanoyl-CDPdiacylglycerol-serine O-phosphatidyltransferase (rxn10230), EC 2.7.8.8
   L-Serine + CDP-1,2-dianteisopentadecanoylglycerol → CMP + H+ + Dianteisopentadecanoylphosphatidylserine  (cytosol)
   Genes: (peg.1057) or (peg.2132)

75. anteisopentadecanoyl-phosphatidylserine decarboxylase (rxn10236), EC 4.1.1.65
   2 H+ + Dianteisopentadecanoylphosphatidylserine ⇌ CO2 + Dianteisopentadecanoylphosphatidylethanolamine  (cytosol)
   Genes: peg.3458

76. anteisopentadecanoyl-CDPdiacylglycerol:sn-glycerol-3-phosphate 3-phosphatidyltransferase (rxn10263), EC 2.7.8.5
   Glycerol-3-phosphate + CDP-1,2-dianteisopentadecanoylglycerol ⇌ CMP + Dianteisopentadecanoylphosphatidylglycerophosphate  (cytosol)
   Genes: peg.1709

77. anteisopentadecanoyl-Phosphatidylglycerophosphate phosphohydrolase (rxn10269), EC 3.1.3.27
   H2O + Dianteisopentadecanoylphosphatidylglycerophosphate → Phosphate + H+ + Dianteisopentadecanoylphosphatidylglycerol  (cytosol)
   Genes: peg.2908

78. 2-methylbutanoyl-CoA:[acyl-carrier-protein] transferase (rxn05358), EC 2.3.1.0
   2-Methylbutyryl-CoA + ACP ⇌ CoA + 2-methylbutyryl-ACP  (cytosol)
   Genes: peg.1643

79. 4-methyl-3-oxo-hexanoyl-ACP:malonyl-[acyl-carrier-protein] C-acyltransferase (decarboxylating) (rxn05359), EC 2.3.1.0
   H+ + Malonyl-acyl-carrierprotein- + 2-methylbutyryl-ACP → CO2 + ACP + 4-methyl-3-oxo-hexanoyl-ACP  (cytosol)
   Genes: (peg.1501 and peg.1646) or (peg.1642 and peg.1646)

80. tetradecanoyl-ACP:[acyl-carrier-protein] transferase (rxn05457), EC 2.3.1.1
   CoA + Myristoyl-ACP ⇌ Myristoyl-CoA + ACP  (cytosol)
   Genes: peg.1643

81. myristoyl-glycerol-3-phosphate O-acyltransferase (rxn10203), EC 2.3.1.15
   Glycerol-3-phosphate + Myristoyl-CoA → CoA + 1-tetradecanoyl-sn-glycerol 3-phosphate  (cytosol)
   Genes: (peg.1146 and peg.1641) or (peg.3960)

82. Phospholipase A2 (phosphatidate, n-C14:0) (periplasm) (rxn09145), EC 3.1.1.4
   H2O + 1,2-ditetradecanoyl-sn-glycerol 3-phosphate ⇌ H+ + Myristic acid + 1-tetradecanoyl-sn-glycerol 3-phosphate  (cytosol)
   Genes: peg.3195

83. Lysophospholipase L2 (2-acylglycerophosphotidate, n-C14:0) (rxn08818), EC 3.1.1.5
   H2O + 2-tetradecanoyl-sn-glycerol 3-phosphate ⇌ H+ + Glycerol-3-phosphate + Myristic acid  (cytosol)
   Genes: peg.4101

84. glycerol-3-phosphate dehydrogenase (ubiquinone-8) (rxn08556), EC 1.1.5.3, 1.1.99.5
   Glycerol-3-phosphate + Ubiquinone-8 → Glycerone-phosphate + Ubiquinol-8  (cytosol)
   Genes: peg.3208

85. D-Fructose 1-phosphate D-glyceraldehyde-3-phosphate-lyase (rxn01870), EC 4.1.2.13
   D-fructose-1-phosphate ⇌ Glycerone-phosphate + D-Glyceraldehyde  (cytosol)
   Genes: peg.899

86. Glycerone phosphate phosphohydrolase (alkaline optimum) (rxn00743), EC 3.1.3.1
   H2O + Glycerone-phosphate → Phosphate + H+ + Glycerone  (cytosol)
   Genes: (peg.2238) or (peg.3325)

87. Phosphatidylglycerol synthase (n-C12:0) (rxn09108), EC 2.7.8.5
   Glycerol-3-phosphate + CDP-1,2-didodecanoylglycerol ⇌ CMP + Phosphatidylglycerophosphate didodecanoyl  (cytosol)
   Genes: peg.1709

88. phosphatidylglycerol phosphate phosphatase (n-C14:0) (rxn09101), EC 3.1.3.27
   H2O + Phosphatidylglycerophosphate didodecanoyl → Phosphate + H+ + Phosphatidylglycerol didodecanoyl  (cytosol)
   Genes: peg.2908

89. Phospholipase A1 (phosphatidylglycerol, n-C12:0) (periplasm) (rxn09137), EC 3.1.1.32
   H2O + Phosphatidylglycerol didodecanoyl ⇌ H+ + ddca + 2-Acyl-sn-glycero-3-phosphoglycerol dodecanoyl  (cytosol)
   Genes: peg.3195

90. Phospholipase A1 (phosphatidylethanolamine, n-C12:0) (periplasm) (rxn09130), EC 3.1.1.32
   H2O + phosphatidylethanolamine didodecanoyl ⇌ H+ + ddca + 2-Acyl-sn-glycero-3-phosphoethanolamine dodecanoyl  (cytosol)
   Genes: peg.3195

91. Lysophospholipase L1 (2-acylglycerophosphoglycerol, n-C12:0) (periplasm) (rxn08810), EC 3.1.1.5
   H2O + 1-Acyl-sn-glycero-3-phosphoglycerol dodecanoyl ⇌ H+ + ddca + Glycerophosphoglycerol  (cytosol)
   Genes: peg.4101

92. Lysophospholipase L1 (2-acylglycerophosphoethanolamine, n-C12:0) (periplasm) (rxn08803), EC 3.1.1.5
   H2O + 1-Acyl-sn-glycero-3-phosphoethanolamine dodecanoyl ⇌ H+ + Glycerophosphoethanolamine + ddca  (cytosol)
   Genes: peg.4101

93. Lysophospholipase L2 (2-acylglycerophosphoethanolamine, n-C16:1) (rxn08842), EC 3.1.1.5
   H2O + 2-Acyl-sn-glycero-3-phosphoethanolamine hexadec-9-enoyl ⇌ H+ + Glycerophosphoethanolamine + hexadecenoate  (cytosol)
   Genes: peg.4101

94. Lysophospholipase L1 (2-acylglycerophosphoethanolamine, n-C16:1) (periplasm) (rxn08807), EC 3.1.1.5
   H2O + 1-Acyl-sn-glycero-3-phosphoethanolamine hexadec-9-enoyl ⇌ H+ + Glycerophosphoethanolamine + hexadecenoate  (cytosol)
   Genes: peg.4101

95. Lysophospholipase L1 (2-acylglycerophosphoethanolamine, n-C18:1) (periplasm) (rxn08809), EC 3.1.1.5
   H2O + L-2-Lysophosphatidylethanolamine ⇌ H+ + Glycerophosphoethanolamine + octadecenoate  (cytosol)
   Genes: peg.4101

96. Lysophospholipase L2 (2-acylglycerophosphoethanolamine, n-C18:1) (rxn08844), EC 3.1.1.5
   H2O + 2-Acyl-sn-glycero-3-phosphoethanolamine octadec-11-enoyl ⇌ H+ + Glycerophosphoethanolamine + octadecenoate  (cytosol)
   Genes: peg.4101

97. Lysophospholipase L1 (2-acylglycerophosphoethanolamine, n-C14:1) (periplasm) (rxn08805), EC 3.1.1.5
   H2O + 1-Acyl-sn-glycero-3-phosphoethanolamine tetradec-7-enoyl ⇌ H+ + Glycerophosphoethanolamine + tetradecenoate  (cytosol)
   Genes: peg.4101

98. Lysophospholipase L2 (2-acylglycerophosphoethanolamine, n-C14:1) (rxn08840), EC 3.1.1.5
   H2O + 2-Acyl-sn-glycero-3-phosphoethanolamine tetradec-7-enoyl ⇌ H+ + Glycerophosphoethanolamine + tetradecenoate  (cytosol)
   Genes: peg.4101

99. Lysophospholipase L1 (2-acylglycerophosphoethanolamine, n-C16:0) (periplasm) (rxn08806), EC 3.1.1.5
   H2O + 1-Acyl-sn-glycero-3-phosphoethanolamine hexadecanoyl ⇌ H+ + Palmitate + Glycerophosphoethanolamine  (cytosol)
   Genes: peg.4101

100. Lysophospholipase L2 (2-acylglycerophosphoethanolamine, n-C16:0) (rxn08841), EC 3.1.1.5
   H2O + 2-Acyl-sn-glycero-3-phosphoethanolamine (n-C16:0) ⇌ H+ + Palmitate + Glycerophosphoethanolamine  (cytosol)
   Genes: peg.4101

101. Hexadecanoate transport via proton symport (rxn10162)
   H+ [extracellular] + Palmitate [extracellular] ⇌ H+ [cytosol] + Palmitate [cytosol]
   Genes: (peg.2586) or (peg.483)

102. Phospholipase A1 (phosphatidylethanolamine, n-C16:0) (periplasm) (rxn09133), EC 3.1.1.32
   H2O + phosphatidylethanolamine dihexadecanoyl ⇌ H+ + Palmitate + 2-Acyl-sn-glycero-3-phosphoethanolamine (n-C16:0)  (cytosol)
   Genes: peg.3195

103. Lysophospholipase L1 (2-acylglycerophosphotidate, n-C16:0) (periplasm) (rxn08799), EC 3.1.1.5
   H2O + 1-hexadecanoyl-sn-glycerol 3-phosphate ⇌ H+ + Glycerol-3-phosphate + Palmitate  (cytosol)
   Genes: peg.4101

104. anteisoheptadecanoyl-glycerol-3-phosphate O-acyltransferase (rxn10206), EC 2.3.1.15
   Glycerol-3-phosphate + fa12coa → CoA + 1-anteisoheptadecanoyl-sn-glycerol 3-phosphate  (cytosol)
   Genes: (peg.1146 and peg.1641) or (peg.3960)

105. anteisoheptadecanoyl-1-acylglycerol-3-phosphate O-acyltransferase (rxn10215), EC 2.3.1.51
   fa12coa + 1-anteisoheptadecanoyl-sn-glycerol 3-phosphate → CoA + 1,2-dianteisoheptadecanoyl-sn-glycerol 3-phosphate  (cytosol)
   Genes: (peg.3477) or (peg.3720)

106. anteisoheptadecanoyl-phosphatidate cytidylyltransferase (rxn10221), EC 2.7.7.41
   CTP + 1,2-dianteisoheptadecanoyl-sn-glycerol 3-phosphate ⇌ PPi + CDP-1,2-dianteisoheptadecanoylglycerol  (cytosol)
   Genes: peg.1401

107. anteisoheptadecanoyl-CDPdiacylglycerol-serine O-phosphatidyltransferase (rxn10227), EC 2.7.8.8
   L-Serine + CDP-1,2-dianteisoheptadecanoylglycerol → CMP + H+ + Dianteisoheptadecanoylphosphatidylserine  (cytosol)
   Genes: (peg.1057) or (peg.2132)

108. anteisoheptadecanoyl-phosphatidylserine decarboxylase (rxn10233), EC 4.1.1.65
   2 H+ + Dianteisoheptadecanoylphosphatidylserine ⇌ CO2 + Dianteisoheptadecanoylphosphatidylethanolamine  (cytosol)
   Genes: peg.3458

109. anteisoheptadecanoyl-CDPdiacylglycerol:sn-glycerol-3-phosphate 3-phosphatidyltransferase (rxn10260), EC 2.7.8.5
   Glycerol-3-phosphate + CDP-1,2-dianteisoheptadecanoylglycerol ⇌ CMP + Dianteisoheptadecanoylphosphatidylglycerophosphate  (cytosol)
   Genes: peg.1709

110. anteisoheptadecanoyl-Phosphatidylglycerophosphate phosphohydrolase (rxn10266), EC 3.1.3.27
   H2O + Dianteisoheptadecanoylphosphatidylglycerophosphate → Phosphate + H+ + Dianteisoheptadecanoylphosphatidylglycerol  (cytosol)
   Genes: peg.2908

111. anteisoheptadecanoyl-Diacylglycerol kinase (rxn10254), EC 2.7.1.107
   ATP + 1,2-Dianteisoheptadecanoyl-sn-glycerol ⇌ ADP + 1,2-dianteisoheptadecanoyl-sn-glycerol 3-phosphate  (cytosol)
   Genes: (peg.1821) or (peg.2078)

112. Lysophospholipase L1 (2-acylglycerophosphotidate, n-C12:0) (periplasm) (rxn08796), EC 3.1.1.5
   H2O + 1-dodecanoyl-sn-glycerol 3-phosphate ⇌ H+ + Glycerol-3-phosphate + ddca  (cytosol)
   Genes: peg.4101

113. glycerol-3-phosphate acyltransferase (C16:0) (rxn08549), EC 2.3.1.15
   Glycerol-3-phosphate + Palmitoyl-ACP → ACP + 1-hexadecanoyl-sn-glycerol 3-phosphate  (cytosol)
   Genes: (peg.1146 and peg.1641) or (peg.3960)

114. 14-methyl-hexa-decanoyl-ACP:[acyl-carrier-protein] transferase (rxn05452), EC 2.3.1.0
   CoA + 14-methyl-hexa-decanoyl-ACP ⇌ fa12coa + ACP  (cytosol)
   Genes: peg.1643

115. stearyl-ACP:[acyl-carrier-protein] transferase (rxn05459), EC 2.3.1.3
   CoA + Octodecanoyl-ACP ⇌ strcoa + ACP  (cytosol)
   Genes: peg.1643

116. stearoyl-glycerol-3-phosphate O-acyltransferase (rxn10204), EC 2.3.1.15
   Glycerol-3-phosphate + strcoa → CoA + 1-octadecanoyl-sn-glycerol 3-phosphate  (cytosol)
   Genes: (peg.1146 and peg.1641) or (peg.3960)

117. Lysophospholipase L1 (2-acylglycerophosphotidate, n-C18:0) (periplasm) (rxn08801), EC 3.1.1.5
   H2O + 1-octadecanoyl-sn-glycerol 3-phosphate ⇌ H+ + Glycerol-3-phosphate + ocdca  (cytosol)
   Genes: peg.4101

118. Phosphatidylglycerol synthase (n-C16:0) (rxn09111), EC 2.7.8.5
   Glycerol-3-phosphate + CDP-1,2-dihexadecanoylglycerol ⇌ CMP + Phosphatidylglycerophosphate dihexadecanoyl  (cytosol)
   Genes: peg.1709

119. phosphatidylglycerol phosphate phosphatase (n-C16:0) (rxn09104), EC 3.1.3.27
   H2O + Phosphatidylglycerophosphate dihexadecanoyl → Phosphate + H+ + Phosphatidylglycerol dihexadecanoyl  (cytosol)
   Genes: peg.2908

120. glycerol-3-phosphate acyltransferase (C14:1) (rxn08548), EC 2.3.1.15
   Glycerol-3-phosphate + Tetradecenoyl-ACP → ACP + 1-tetradec-7-enoyl-sn-glycerol 3-phosphate  (cytosol)
   Genes: (peg.1146 and peg.1641) or (peg.3960)

121. Phospholipase A2 (phosphatidate, n-C14:1) (periplasm) (rxn09146), EC 3.1.1.4
   H2O + 1,2-ditetradec-7-enoyl-sn-glycerol 3-phosphate ⇌ H+ + tetradecenoate + 1-tetradec-7-enoyl-sn-glycerol 3-phosphate  (cytosol)
   Genes: peg.3195

122. Phospholipase A1 (phosphatidate, n-C14:1) (periplasm) (rxn09125), EC 3.1.1.32
   H2O + 1,2-ditetradec-7-enoyl-sn-glycerol 3-phosphate ⇌ H+ + tetradecenoate + 2-tetradec-7-enoyl-sn-glycerol 3-phosphate  (cytosol)
   Genes: peg.3195

123. Phospholipase A1 (phosphatidylethanolamine, n-C14:1) (periplasm) (rxn09132), EC 3.1.1.32
   H2O + phosphatidylethanolamine ditetradec-7-enoyl ⇌ H+ + tetradecenoate + 2-Acyl-sn-glycero-3-phosphoethanolamine tetradec-7-enoyl  (cytosol)
   Genes: peg.3195

124. Lysophospholipase L2 (2-acylglycerophosphoglycerol, n-C14:1) (rxn08847), EC 3.1.1.5
   H2O + 2-Acyl-sn-glycero-3-phosphoglycerol tetradec-7-enoyl ⇌ H+ + Glycerophosphoglycerol + tetradecenoate  (cytosol)
   Genes: peg.4101

125. Lysophospholipase L2 (2-acylglycerophosphoglycerol, n-C18:1) (rxn08851), EC 3.1.1.5
   H2O + 2-Acyl-sn-glycero-3-phosphoglycerol octadec-11-enoyl ⇌ H+ + Glycerophosphoglycerol + octadecenoate  (cytosol)
   Genes: peg.4101

126. Lysophospholipase L1 (2-acylglycerophosphoglycerol, n-C16:1) (periplasm) (rxn08814), EC 3.1.1.5
   H2O + 1-Acyl-sn-glycero-3-phosphoglycerol hexadec-9-enoyl ⇌ H+ + Glycerophosphoglycerol + hexadecenoate  (cytosol)
   Genes: peg.4101

127. Lysophospholipase L1 (2-acylglycerophosphoglycerol, n-C18:1) (periplasm) (rxn08816), EC 3.1.1.5
   H2O + 1-Acyl-sn-glycero-3-phosphoglycerol octadec-11-enoyl ⇌ H+ + Glycerophosphoglycerol + octadecenoate  (cytosol)
   Genes: peg.4101

128. Lysophospholipase L2 (2-acylglycerophosphoglycerol, n-C12:0) (rxn08845), EC 3.1.1.5
   H2O + 2-Acyl-sn-glycero-3-phosphoglycerol dodecanoyl ⇌ H+ + ddca + Glycerophosphoglycerol  (cytosol)
   Genes: peg.4101

129. Phospholipase A2 (phosphatidylethanolamine, n-C12:0) (periplasm) (rxn09151), EC 3.1.1.4
   H2O + phosphatidylethanolamine didodecanoyl ⇌ H+ + ddca + 1-Acyl-sn-glycero-3-phosphoethanolamine dodecanoyl  (cytosol)
   Genes: peg.3195

130. Phospholipase A1 (phosphatidate, n-C12:0) (periplasm) (rxn09123), EC 3.1.1.32
   H2O + 1,2-didodecanoyl-sn-glycerol 3-phosphate ⇌ H+ + ddca + 2-dodecanoyl-sn-glycerol 3-phosphate  (cytosol)
   Genes: peg.3195

131. Lysophospholipase L2 (2-acylglycerophosphotidate, n-C12:0) (rxn08817), EC 3.1.1.5
   H2O + 2-dodecanoyl-sn-glycerol 3-phosphate ⇌ H+ + Glycerol-3-phosphate + ddca  (cytosol)
   Genes: peg.4101

132. glycerol-3-phosphate acyltransferase (C12:0) (rxn08546), EC 2.3.1.15
   Glycerol-3-phosphate + Dodecanoyl-ACP → ACP + 1-dodecanoyl-sn-glycerol 3-phosphate  (cytosol)
   Genes: (peg.1146 and peg.1641) or (peg.3960)

133. 1-tetradecanoyl-sn-glycerol 3-phosphate O-acyltransferase (n-C12:0) (rxn08083), EC 2.3.1.51
   Dodecanoyl-ACP + 1-dodecanoyl-sn-glycerol 3-phosphate → ACP + 1,2-didodecanoyl-sn-glycerol 3-phosphate  (cytosol)
   Genes: (peg.3477) or (peg.3720)

134. diacylglycerol kinase (n-C12:0) (rxn08294), EC 2.7.1.107
   ATP + 1,2-Diacyl-sn-glycerol didodecanoyl ⇌ ADP + 1,2-didodecanoyl-sn-glycerol 3-phosphate  (cytosol)
   Genes: (peg.1821) or (peg.2078)

135. CDP-diacylglycerol synthetase (n-C12:0) (rxn08306), EC 2.7.7.41
   CTP + 1,2-didodecanoyl-sn-glycerol 3-phosphate ⇌ PPi + CDP-1,2-didodecanoylglycerol  (cytosol)
   Genes: peg.1401

136. Phosphatidylserine syntase (n-C12:0) (rxn09205), EC 2.7.8.8
   L-Serine + CDP-1,2-didodecanoylglycerol → CMP + H+ + phosphatidylserine didodecanoyl  (cytosol)
   Genes: (peg.1057) or (peg.2132)

137. Phosphatidylserine decarboxylase (n-C12:0) (rxn09197), EC 4.1.1.65
   2 H+ + phosphatidylserine didodecanoyl ⇌ CO2 + phosphatidylethanolamine didodecanoyl  (cytosol)
   Genes: peg.3458